One subsystem of P. pastoris model iMT1026 v3 (27410/group-assignment-2021-group-8-malonic-acid-in-k-phaffii), a genome-scale metabolic model of Komagataella phaffii GS115: 20 reactions and 127 genes.

1. NADH dehydrogenase, mitochondrial, EC 1.6.5.3
   5 H+ [mitochondria] + NADH [mitochondria] + Ubiquinone-6 [mitochondria] => NAD+ [mitochondria] + Ubiquinol-6 [mitochondria] + 4 H+ [mitochondrial intermembrane space]
   Genes: PAS_chr2-1_0456 and PAS_chr3_0808 and PAS_chr4_0120 and PAS_chr2-2_0366 and PAS_chr2-2_0235 and PAS_chr3_0585 and PAS_chr3_0619 and PAS_chr2-2_0462 and PAS_chr2-1_0359 and PAS_chr1-4_0575 and PAS_chr1-4_0371 and PAS_chr4_0535 and PAS_chr4_0355 and PAS_chr3_1188 and PAS_chr4_0142 and PAS_chr1-4_0039 and PAS_chr1-3_0210 and PAS_chr2-2_0169 and PAS_chr2-2_0035 and PAS_chr1-1_0172 and PAS_chr4_0960 and PAS_chr1-3_0117 and PAS_chr1-1_0124 and PAS_chr1-4_0274 and PAS_chr4_0245 and PAS_chr3_0104 and PAS_chr3_0907 and PAS_chr3_0911 and PAS_chr4_0283 and PAS_chr3_1199

2. ATP synthase, Golgi Apparatus, EC 3.6.3.14
   3 H+ [cytosol] + ADP [Golgi Apparatus] + Phosphate [Golgi Apparatus] => ATP [Golgi Apparatus] + H2O [Golgi Apparatus] + 2 H+ [Golgi Apparatus]
   Genes: PAS_chr3_0704 and PAS_chr4_0990 and PAS_chr1-1_0195 and PAS_chr3_1236 and PAS_chr2-1_0687 and PAS_c131_0021 and PAS_chr3_1040 and PAS_chr1-3_0066 and PAS_chr2-2_0227 and PAS_chr4_0255 and PAS_chr4_0674 and PAS_chr1-1_0309 and PAS_chr2-1_0246

3. NADH dehydrogenase, cytosolic/mitochondrial, EC 1.6.99.3
   H+ [cytosol] + NADH [cytosol] + Ubiquinone-6 [mitochondria] => NAD+ [cytosol] + Ubiquinol-6 [mitochondria]
   Genes: PAS_chr1-4_0299

4. NADH dehydrogenase, mitochondrial, EC 1.6.99.3
   H+ + NADH + Ubiquinone-6 => NAD+ + Ubiquinol-6  (mitochondria)
   Genes: PAS_chr1-4_0299 or PAS_chr3_1119

5. ATPase, EC 3.6.1.15, 3.6.1.3, 3.6.1.5
   H2O + ATP => H+ + Phosphate + ADP  (cytosol)
   Genes: PAS_chr3_0342 or PAS_chr1-3_0195 or PAS_chr1-1_0002 or PAS_chr1-1_0054 or PAS_chr1-1_0079 or PAS_chr1-1_0114 or PAS_chr1-1_0117 or PAS_chr1-1_0299 or PAS_chr1-1_0428 or PAS_chr1-4_0233 or PAS_chr1-4_0519 or PAS_chr2-1_0011 or PAS_chr2-1_0807 or PAS_chr2-1_0057 or PAS_chr2-1_0813 or PAS_chr2-1_0710 or PAS_chr2-1_0756 or PAS_chr3_0342 or PAS_chr3_0731 or PAS_chr3_0881 or PAS_chr3_0918 or PAS_chr3_1006 or PAS_chr3_1091 or (PAS_chr4_0736 and PAS_chr4_0731 and PAS_chr4_0226 and PAS_chr4_0300 and PAS_chr4_0387) or (PAS_chr4_0419 and PAS_chr4_0732)

6. ATPase
   ATP + H2O => ADP + Phosphate + H+  (endoplasmic Reticulum)
   Genes: PAS_chr2-1_0140 or PAS_chr3_0230 or PAS_chr3_0368 or PAS_FragD_0026

7. ATPase
   ATP + H2O => ADP + Phosphate + H+  (Golgi Apparatus)
   Genes: PAS_chr1-4_0325 or PAS_chr4_0662

8. ATPase
   H2O + ATP => H+ + Phosphate + ADP  (mitochondria)
   Genes: PAS_chr3_0365 or PAS_chr3_0402

9. Alternative oxidase, EC 1.10.3.11
   0.5 Oxygen + Ubiquinol-6 => H2O + Ubiquinone-6  (mitochondria)
   Genes: PAS_chr3_0408

10. NAD(P)H-flavin oxidoreductase, EC 1.5.1.29
   H+ + NADPH + FMN => NADP + Reduced FMN  (cytosol)
   Genes: PAS_chr3_0377 or PAS_chr1-4_0139

11. ATP synthase, mitochondrial, EC 3.6.3.14
   Phosphate [mitochondria] + ADP [mitochondria] + 4 H+ [mitochondrial intermembrane space] => H2O [mitochondria] + 3 H+ [mitochondria] + ATP [mitochondria]
   Genes: PAS_chr3_0576 and PAS_chr3_0460 and PAS_chr1-4_0465 and PAS_chr3_0819 and PAS_chr2-2_0165 and PAS_chr1-1_0315 and PAS_chr1-1_0191 and PAS_chr1-4_0445 and PAS_chr2-1_0751 and PAS_chr3_0059 and PAS_chr4_0892 and PAS_chr2-2_0119 and PAS_chr1-1_0484 and PAS_chr1-4_0445 and PAS_chr2-1_0612

12. ATP synthase, vacuole, EC 3.6.3.14
   3 H+ [cytosol] + Phosphate [vacuole] + ADP [vacuole] => H2O [vacuole] + 2 H+ [vacuole] + ATP [vacuole]
   Genes: PAS_chr3_1093 and PAS_chr3_0704 and PAS_chr4_0990 and PAS_chr1-1_0195 and PAS_chr3_1236 and PAS_c131_0021 and PAS_chr2-1_0687 and PAS_chr3_1040 and PAS_chr2-2_0227 and PAS_chr4_0255 and PAS_chr1-1_0309 and PAS_chr4_0674 and PAS_chr2-1_0246 and PAS_chr1-3_0066

13. inorganic diphosphatase, EC 3.6.1.1
   H2O + Diphosphate => H+ + 2 Phosphate  (cytosol)
   Genes: PAS_chr1-3_0028 or PAS_chr1-3_0070 or PAS_chr2-1_0101

14. inorganic diphosphatase, EC 3.6.1.1
   H2O + Diphosphate => H+ + 2 Phosphate  (mitochondria)
   Genes: PAS_chr1-3_0070

15. succinate dehydrogenase, EC 1.3.99.1
   Succinate + FAD <=> Fumarate + FADH2  (mitochondria)
   Genes: PAS_chr3_0225

16. succinate dehydrogenase (ubiquinone-6), mitochondrial, EC 1.3.5.1
   Ubiquinone-6 + FADH2 => Ubiquinol-6 + FAD  (mitochondria)
   Genes: PAS_chr3_1111 and PAS_chr2-2_0283 and PAS_chr4_0733 and PAS_chr1-4_0487 and PAS_chr3_0424

17. NADPH dehydrogenase, cytosolic/mitochondrial, EC 1.6.99.3
   H+ [cytosol] + NADPH [cytosol] + Ubiquinone-6 [mitochondria] => NADP [cytosol] + Ubiquinol-6 [mitochondria]
   Genes: PAS_chr1-4_0299

18. ubiquinol-6 cytochrome c reductase, EC 1.10.2.2
   2 H+ [mitochondria] + 2 Ferricytochrome c [mitochondria] + Ubiquinol-6 [mitochondria] => 2 Ferrocytochrome C [mitochondria] + Ubiquinone-6 [mitochondria] + 4 H+ [mitochondrial intermembrane space]
   Genes: PAS_chr2-1_0850 and PAS_chr1-1_0322 and PAS_chr1-1_0322 and PAS_chr1-4_0313 and PAS_chr4_0018

19. Cytochrome c peroxidase, mitochondrial, EC 1.11.1.5
   2 H+ + H2O2 + 2 Ferrocytochrome C => 2 H2O + 2 Ferricytochrome c  (mitochondria)
   Genes: PAS_chr2-2_0127 or PAS_chr2-1_0115 or PAS_chr4_0018

20. cytochrome c oxidase, mitochondrial, EC 1.9.3.1
   8 H+ [mitochondria] + 4 Ferrocytochrome C [mitochondria] + Oxygen [mitochondria] => 2 H2O [mitochondria] + 4 Ferricytochrome c [mitochondria] + 4 H+ [mitochondrial intermembrane space]
   Genes: PAS_chr3_0824 and PAS_chr3_0615 and PAS_chr2-1_0363 and PAS_chr4_0422 and PAS_chr2-2_0266 and PAS_chr2-1_0115 and PAS_chr2-1_0226 and PAS_chr2-1_0344 and PAS_chr2-2_0092 and PAS_chr3_0428 and PAS_chr3_0745 and PAS_chr4_0449 and PAS_chr4_0744 and PAS_chr4_0018

Subsystem: Oxidative Phosphorylation